Cell Envelope Biosynthesis in Vibrio genomosp F10 str ZF 129
Subsystem of EMBL GEMs Vibrio genomosp F10 str ZF 129, a genome-scale metabolic model of Vibrio genomosp F10 str ZF 129. It holds 101 reactions and 41 genes.
The model file names no subsystems; reactions are grouped by the subsystem or pathway that their identifiers have in BiGG, VMH, KEGG or MetaCyc, so a group may be only a fragment of its pathway.

1. 3-oxoacyl-[acyl-carrier-protein] reductase (n-C4:0), EC 1.1.1.100
   Acetoacetyl-ACP + H+ + NADPH <=> (3R)-3-Hydroxyacyl-[acyl-carrier protein] + NADP+  (cytosol)
   Genes: WP_017036623.1 or WP_017036954.1 or WP_017040971.1 or WP_026026469.1

2. 3-hydroxyacyl-[acyl-carrier-protein] dehydratase (n-C4:0), EC 4.2.1.58
   (3R)-3-Hydroxyacyl-[acyl-carrier protein] => But-2-enoyl-[acyl-carrier protein] + H2O  (cytosol)
   Genes: WP_017035075.1 or WP_026026719.1

3. Enoyl-[acyl-carrier-protein] reductase (NADH) (n-C4:0), EC 2.3.1.-
   But-2-enoyl-[acyl-carrier protein] + H+ + NADH => Butyryl-ACP (n-C4:0ACP) + NAD+  (cytosol)

4. 3-oxoacyl-[acyl-carrier-protein] synthase (n-C6:0), EC 2.3.1.86
   Butyryl-ACP (n-C4:0ACP) + H+ + Malonyl-[acyl-carrier protein] => 3-Oxohexanoyl-[acyl-carrier protein] + Acyl carrier protein + CO2  (cytosol)
   Genes: WP_017035188.1 or WP_017036027.1 or WP_017040442.1 or WP_017040445.1 or WP_017040503.1

5. 3-oxoacyl-[acyl-carrier-protein] reductase (n-C6:0), EC 2.3.1.86
   3-Oxohexanoyl-[acyl-carrier protein] + H+ + NADPH <=> (R)-3-Hydroxyhexanoyl-[acyl-carrier protein] + NADP+  (cytosol)
   Genes: WP_017036623.1 or WP_017036954.1 or WP_017040971.1 or WP_026026469.1

6. 3-hydroxyacyl-[acyl-carrier-protein] dehydratase (n-C6:0), EC 4.2.1.59
   (R)-3-Hydroxyhexanoyl-[acyl-carrier protein] => H2O + Trans-Hex-2-enoyl-[acyl-carrier protein]  (cytosol)
   Genes: WP_017035075.1 or WP_026026719.1

7. Enoyl-[acyl-carrier-protein] reductase (NADH) (n-C6:0), EC 2.3.1.-
   H+ + NADH + Trans-Hex-2-enoyl-[acyl-carrier protein] => Hexanoyl-ACP (n-C6:0ACP) + NAD+  (cytosol)

8. 3-oxoacyl-[acyl-carrier-protein] synthase (n-C8:0), EC 2.3.1.86
   H+ + Hexanoyl-ACP (n-C6:0ACP) + Malonyl-[acyl-carrier protein] => 3-Oxooctanoyl-[acyl-carrier protein] + Acyl carrier protein + CO2  (cytosol)
   Genes: WP_017035188.1 or WP_017036027.1 or WP_017040442.1 or WP_017040445.1 or WP_017040503.1

9. 3-oxoacyl-[acyl-carrier-protein] reductase (n-C8:0), EC 2.3.1.86
   3-Oxooctanoyl-[acyl-carrier protein] + H+ + NADPH <=> (R)-3-Hydroxyoctanoyl-[acyl-carrier protein] + NADP+  (cytosol)
   Genes: WP_017036623.1 or WP_017036954.1 or WP_017040971.1 or WP_026026469.1

10. 3-hydroxyacyl-[acyl-carrier-protein] dehydratase (n-C8:0), EC 4.2.1.59
   (R)-3-Hydroxyoctanoyl-[acyl-carrier protein] => H2O + Trans-Oct-2-enoyl-[acyl-carrier protein]  (cytosol)
   Genes: WP_017035075.1 or WP_026026719.1

11. Enoyl-[acyl-carrier-protein] reductase (NADPH) (n-C8:0), EC 2.3.1.86
   H+ + NADPH + Trans-Oct-2-enoyl-[acyl-carrier protein] => NADP+ + Octanoyl-ACP (n-C8:0ACP)  (cytosol)

12. 3-oxoacyl-[acyl-carrier-protein] synthase (n-C10:0), EC 2.3.1.86
   H+ + Malonyl-[acyl-carrier protein] + Octanoyl-ACP (n-C8:0ACP) => 3-Oxodecanoyl-[acyl-carrier protein] + Acyl carrier protein + CO2  (cytosol)
   Genes: WP_017035188.1 or WP_017036027.1 or WP_017040442.1 or WP_017040445.1 or WP_017040503.1

13. 3-oxoacyl-[acyl-carrier-protein] reductase (n-C10:0), EC 2.3.1.86
   3-Oxodecanoyl-[acyl-carrier protein] + H+ + NADPH <=> (R)-3-Hydroxydecanoyl-[acyl-carrier protein] + NADP+  (cytosol)
   Genes: WP_017036623.1 or WP_017036954.1 or WP_017040971.1 or WP_026026469.1

14. 3-hydroxyacyl-[acyl-carrier-protein] dehydratase (n-C10:0), EC 4.2.1.59
   (R)-3-Hydroxydecanoyl-[acyl-carrier protein] => H2O + Trans-Dec-2-enoyl-[acyl-carrier protein]  (cytosol)
   Genes: WP_017035075.1 or WP_026026719.1

15. Trans-2-decenoyl-ACP isomerase
   Trans-Dec-2-enoyl-[acyl-carrier protein] <=> Cis-dec-3-enoyl-[acyl-carrier protein] (n-C10:1)  (cytosol)
   Genes: WP_026026719.1

16. 3-oxoacyl-[acyl-carrier-protein] synthase (n-C12:1), EC 2.3.1.41
   Cis-dec-3-enoyl-[acyl-carrier protein] (n-C10:1) + H+ + Malonyl-[acyl-carrier protein] => 3-oxo-cis-dodec-5-enoyl-[acyl-carrier protein] + Acyl carrier protein + CO2  (cytosol)
   Genes: WP_017035188.1 or WP_017036027.1 or WP_017040442.1 or WP_017040445.1

17. 3-oxoacyl-[acyl-carrier-protein] reductase (n-C12:1), EC 1.1.1.100
   3-oxo-cis-dodec-5-enoyl-[acyl-carrier protein] + H+ + NADPH => (R)-3-hydroxy-cis-dodec-5-enoyl-[acyl-carrier protein] + NADP+  (cytosol)
   Genes: WP_017036623.1 or WP_017036954.1 or WP_017040971.1 or WP_026026469.1

18. 3-hydroxyacyl-[acyl-carrier-protein] dehydratase (n-C12:1), EC 4.2.1.61
   (R)-3-hydroxy-cis-dodec-5-enoyl-[acyl-carrier protein] => H2O + Trans-3-cis-5-dodecenoyl-[acyl-carrier protein]  (cytosol)
   Genes: WP_017035075.1 or WP_026026719.1

19. Enoyl-[acyl-carrier-protein] reductase (NADH) (n-C12:1), EC 1.3.1.9
   H+ + NADH + Trans-3-cis-5-dodecenoyl-[acyl-carrier protein] => Cis-dodec-5-enoyl-[acyl-carrier protein] (n-C12:1) + NAD+  (cytosol)

20. 3-oxoacyl-[acyl-carrier-protein] synthase (n-C14:1), EC 2.3.1.41
   Cis-dodec-5-enoyl-[acyl-carrier protein] (n-C12:1) + H+ + Malonyl-[acyl-carrier protein] => 3-oxo-cis-myristol-7-eoyl-[acyl-carrier protein] + Acyl carrier protein + CO2  (cytosol)
   Genes: WP_017035188.1 or WP_017036027.1 or WP_017040442.1 or WP_017040445.1

21. 3-oxoacyl-[acyl-carrier-protein] reductase (n-C14:1), EC 1.1.1.100
   3-oxo-cis-myristol-7-eoyl-[acyl-carrier protein] + H+ + NADPH => (R)-3-hydroxy-cis-myristol-7-eoyl-[acyl-carrier protein] + NADP+  (cytosol)
   Genes: WP_017036623.1 or WP_017036954.1 or WP_017040971.1 or WP_026026469.1

22. 3-hydroxyacyl-[acyl-carrier-protein] dehydratase (n-C14:1), EC 4.2.1.61
   (R)-3-hydroxy-cis-myristol-7-eoyl-[acyl-carrier protein] => H2O + Trans-3-cis-7-myristoleoyl-[acyl-carrier protein]  (cytosol)
   Genes: WP_017035075.1 or WP_026026719.1

23. Enoyl-[acyl-carrier-protein] reductase (NADH) (n-C14:1), EC 1.3.1.9
   H+ + NADH + Trans-3-cis-7-myristoleoyl-[acyl-carrier protein] => NAD+ + Cis-tetradec-7-enoyl-[acyl-carrier protein] (n-C14:1)  (cytosol)

24. 3-oxoacyl-[acyl-carrier-protein] synthase (n-C16:1), EC 2.3.1.41
   H+ + Malonyl-[acyl-carrier protein] + Cis-tetradec-7-enoyl-[acyl-carrier protein] (n-C14:1) => 3-oxo-cis-palm-9-eoyl-[acyl-carrier protein] + Acyl carrier protein + CO2  (cytosol)
   Genes: WP_017035188.1 or WP_017036027.1 or WP_017040442.1 or WP_017040445.1

25. 3-oxoacyl-[acyl-carrier-protein] reductase (n-C16:1), EC 1.1.1.100
   3-oxo-cis-palm-9-eoyl-[acyl-carrier protein] + H+ + NADPH => (R)-3-hydroxy-cis-palm-9-eoyl-[acyl-carrier protein] + NADP+  (cytosol)
   Genes: WP_017036623.1 or WP_017036954.1 or WP_017040971.1 or WP_026026469.1

26. 3-hydroxyacyl-[acyl-carrier-protein] dehydratase (n-C16:1), EC 4.2.1.61
   (R)-3-hydroxy-cis-palm-9-eoyl-[acyl-carrier protein] => H2O + Trans-3-cis-9-palmitoleoyl-[acyl-carrier protein]  (cytosol)
   Genes: WP_017035075.1 or WP_026026719.1

27. Enoyl-[acyl-carrier-protein] reductase (NADH) (n-C16:1), EC 1.3.1.9
   H+ + NADH + Trans-3-cis-9-palmitoleoyl-[acyl-carrier protein] => Cis-hexadec-9-enoyl-[acyl-carrier protein] (n-C16:1) + NAD+  (cytosol)

28. 3-oxoacyl-[acyl-carrier-protein] synthase (n-C18:1), EC 2.3.1.179
   H+ + Cis-hexadec-9-enoyl-[acyl-carrier protein] (n-C16:1) + Malonyl-[acyl-carrier protein] => 3-oxo-cis-vacc-11-enoyl-[acyl-carrier protein] + Acyl carrier protein + CO2  (cytosol)
   Genes: WP_017035188.1 or WP_017036027.1 or WP_017040442.1 or WP_017040445.1 or WP_017040503.1

29. 3-oxoacyl-[acyl-carrier-protein] reductase (n-C18:1), EC 1.1.1.100
   3-oxo-cis-vacc-11-enoyl-[acyl-carrier protein] + H+ + NADPH => (R)-3-hydroxy-cis-vacc-11-enoyl-[acyl-carrier protein] + NADP+  (cytosol)
   Genes: WP_017036623.1 or WP_017036954.1 or WP_017040971.1 or WP_026026469.1

30. 3-hydroxyacyl-[acyl-carrier-protein] dehydratase (n-C18:1), EC 4.2.1.61
   (R)-3-hydroxy-cis-vacc-11-enoyl-[acyl-carrier protein] => H2O + Trans-3-cis-11-vacceoyl-[acyl-carrier protein]  (cytosol)
   Genes: WP_017035075.1 or WP_026026719.1

31. Enoyl-[acyl-carrier-protein] reductase (NADPH) (n-C18:1), EC 1.3.1.10
   H+ + NADPH + Trans-3-cis-11-vacceoyl-[acyl-carrier protein] => NADP+ + Cis-octadec-11-enoyl-[acyl-carrier protein] (n-C18:1)  (cytosol)

32. Acyl-[acyl-carrier-protein] synthetase (n-C14:0), EC 6.2.1.20
   Acyl carrier protein + ATP + Tetradecanoate (n-C14:0) => AMP + Myristoyl-ACP (n-C14:0ACP) + Diphosphate  (cytosol)
   Genes: WP_017036943.1 or WP_017040970.1

33. 3-oxoacyl-[acyl-carrier-protein] synthase (n-C16:0), EC 2.3.1.86
   H+ + Malonyl-[acyl-carrier protein] + Myristoyl-ACP (n-C14:0ACP) => 3-Oxohexadecanoyl-[acyl-carrier protein] + Acyl carrier protein + CO2  (cytosol)
   Genes: WP_017035188.1 or WP_017036027.1 or WP_017040442.1 or WP_017040445.1 or WP_017040503.1

34. 3-oxoacyl-[acyl-carrier-protein] reductase (n-C16:0), EC 2.3.1.86
   3-Oxohexadecanoyl-[acyl-carrier protein] + H+ + NADPH <=> R-3-hydroxypalmitoyl-[acyl-carrier protein] + NADP+  (cytosol)
   Genes: WP_017036623.1 or WP_017036954.1 or WP_017040971.1 or WP_026026469.1

35. 3-hydroxyacyl-[acyl-carrier-protein] dehydratase (n-C16:0), EC 4.2.1.59
   R-3-hydroxypalmitoyl-[acyl-carrier protein] => H2O + Trans-Hexadec-2-enoyl-[acyl-carrier protein]  (cytosol)
   Genes: WP_017035075.1 or WP_026026719.1

36. Enoyl-[acyl-carrier-protein] reductase (NADH) (n-C16:0), EC 1.3.1.9
   H+ + NADH + Trans-Hexadec-2-enoyl-[acyl-carrier protein] => NAD+ + Palmitoyl-ACP (n-C16:0ACP)  (cytosol)

37. 3-oxoacyl-[acyl-carrier-protein] synthase (n-C18:0), EC 2.3.1.41
   H+ + Malonyl-[acyl-carrier protein] + Palmitoyl-ACP (n-C16:0ACP) => 3-Oxooctadecanoyl-[acyl-carrier protein] + Acyl carrier protein + CO2  (cytosol)
   Genes: WP_017035188.1 or WP_017036027.1 or WP_017040442.1 or WP_017040445.1 or WP_017040503.1

38. 3-oxoacyl-[acyl-carrier-protein] reductase (n-C18:0), EC 1.1.1.100
   3-Oxooctadecanoyl-[acyl-carrier protein] + H+ + NADPH <=> (R)-3-Hydroxyoctadecanoyl-[acyl-carrier protein] + NADP+  (cytosol)
   Genes: WP_017036623.1 or WP_017036954.1 or WP_017040971.1 or WP_026026469.1

39. 3-hydroxyacyl-[acyl-carrier-protein] dehydratase (n-C18:0), EC 4.2.1.61
   (R)-3-Hydroxyoctadecanoyl-[acyl-carrier protein] => H2O + Trans-octadec-2-enoyl-[acyl-carrier protein]  (cytosol)
   Genes: WP_017035075.1 or WP_026026719.1

40. Enoyl-[acyl-carrier-protein] reductase (NADH) (n-C18:0), EC 1.3.1.9
   H+ + NADH + Trans-octadec-2-enoyl-[acyl-carrier protein] => NAD+ + Octadecanoyl-ACP (n-C18:0ACP)  (cytosol)

41. Acyl-[acyl-carrier-protein] synthetase  (n-C14:1), EC 6.2.1.20
   Acyl carrier protein + ATP + Tetradecenoate (n-C14:1) => AMP + Diphosphate + Cis-tetradec-7-enoyl-[acyl-carrier protein] (n-C14:1)  (cytosol)
   Genes: WP_017036943.1 or WP_017040970.1

42. Acyl-[acyl-carrier-protein] synthetase  (n-C16:0), EC 6.2.1.20
   Acyl carrier protein + ATP + Hexadecanoate (n-C16:0) => AMP + Palmitoyl-ACP (n-C16:0ACP) + Diphosphate  (cytosol)
   Genes: WP_017036943.1 or WP_017040970.1

43. Acyl-[acyl-carrier-protein] synthetase  (n-C16:1)
   Acyl carrier protein + ATP + Hexadecenoate (n-C16:1) => AMP + Cis-hexadec-9-enoyl-[acyl-carrier protein] (n-C16:1) + Diphosphate  (cytosol)
   Genes: WP_017036943.1 or WP_017040970.1

44. Acyl-[acyl-carrier-protein] synthetase  (n-C18:1)
   Acyl carrier protein + ATP + Octadecenoate (n-C18:1) => AMP + Cis-octadec-11-enoyl-[acyl-carrier protein] (n-C18:1) + Diphosphate  (cytosol)
   Genes: WP_017036943.1 or WP_017040970.1

45. Acyl-[acyl-carrier-protein] synthetase  (n-C18:0), EC 6.2.1.20
   Acyl carrier protein + ATP + Octadecanoate (n-C18:0) => AMP + Octadecanoyl-ACP (n-C18:0ACP) + Diphosphate  (cytosol)
   Genes: WP_017036943.1 or WP_017040970.1

46. Acyl-[acyl-carrier-protein] synthetase  (n-C12:0), EC 6.2.1.
   Acyl carrier protein + ATP + Dodecanoate (n-C12:0) => AMP + Dodecanoyl-ACP (n-C12:0ACP) + Diphosphate  (cytosol)
   Genes: WP_017036943.1 or WP_017040970.1

47. 3-oxoacyl-[acyl-carrier-protein] synthase (n-C14:0), EC 2.3.1.86
   Dodecanoyl-ACP (n-C12:0ACP) + H+ + Malonyl-[acyl-carrier protein] => 3-Oxotetradecanoyl-[acyl-carrier protein] + Acyl carrier protein + CO2  (cytosol)
   Genes: WP_017035188.1 or WP_017036027.1 or WP_017040442.1 or WP_017040445.1 or WP_017040503.1

48. 3-oxoacyl-[acyl-carrier-protein] reductase (n-C14:0), EC 2.3.1.86
   3-Oxotetradecanoyl-[acyl-carrier protein] + H+ + NADPH <=> (R)-3-Hydroxytetradecanoyl-[acyl-carrier protein] + NADP+  (cytosol)
   Genes: WP_017036623.1 or WP_017036954.1 or WP_017040971.1 or WP_026026469.1

49. 3-hydroxyacyl-[acyl-carrier-protein] dehydratase (n-C14:0), EC 4.2.1.59
   (R)-3-Hydroxytetradecanoyl-[acyl-carrier protein] => H2O + Trans-Tetradec-2-enoyl-[acyl-carrier protein]  (cytosol)
   Genes: WP_017035075.1 or WP_026026719.1

50. Enoyl-[acyl-carrier-protein] reductase (NADH) (n-C14:0), EC 2.3.1.-
   H+ + NADH + Trans-Tetradec-2-enoyl-[acyl-carrier protein] => Myristoyl-ACP (n-C14:0ACP) + NAD+  (cytosol)

51. Acyl-[acyl-carrier-protein] synthetase  (n-C10:0), EC 6.2.1.20
   Acyl carrier protein + ATP + Decanoate (n-C10:0) => AMP + Decanoyl-ACP (n-C10:0ACP) + Diphosphate  (cytosol)
   Genes: WP_017036943.1 or WP_017040970.1

52. 3-oxoacyl-[acyl-carrier-protein] synthase (n-C12:0), EC 2.3.1.86
   Decanoyl-ACP (n-C10:0ACP) + H+ + Malonyl-[acyl-carrier protein] => 3-Oxododecanoyl-[acyl-carrier protein] + Acyl carrier protein + CO2  (cytosol)
   Genes: WP_017035188.1 or WP_017036027.1 or WP_017040442.1 or WP_017040445.1 or WP_017040503.1

53. 3-oxoacyl-[acyl-carrier-protein] reductase (n-C12:0), EC 2.3.1.86
   3-Oxododecanoyl-[acyl-carrier protein] + H+ + NADPH <=> (R)-3-Hydroxydodecanoyl-[acyl-carrier protein] + NADP+  (cytosol)
   Genes: WP_017036623.1 or WP_017036954.1 or WP_017040971.1 or WP_026026469.1

54. 3-hydroxyacyl-[acyl-carrier-protein] dehydratase (n-C12:0), EC 4.2.1.59
   (R)-3-Hydroxydodecanoyl-[acyl-carrier protein] => H2O + Trans-Dodec-2-enoyl-[acyl-carrier protein]  (cytosol)
   Genes: WP_017035075.1 or WP_026026719.1

55. Enoyl-[acyl-carrier-protein] reductase (NADPH) (n-C12:0), EC 2.3.1.86
   H+ + NADPH + Trans-Dodec-2-enoyl-[acyl-carrier protein] => Dodecanoyl-ACP (n-C12:0ACP) + NADP+  (cytosol)

56. Acyl-[acyl-carrier-protein] synthetase  (n-C8:0), EC 6.2.1.
   Acyl carrier protein + ATP + Octanoate (n-C8:0) => AMP + Octanoyl-ACP (n-C8:0ACP) + Diphosphate  (cytosol)
   Genes: WP_017036943.1 or WP_017040970.1

57. D-alanine-D-alanine ligase (reversible), EC 6.3.2.4
   2 D-Alanine + ATP <=> ADP + D-Alanyl-D-alanine + H+ + Phosphate  (cytosol)
   Genes: WP_017041420.1

58. UDP-N-acetylmuramoyl-L-alanyl-D-glutamyl-meso-2,6-diaminopimeloyl-D-alanyl-D-alanine synthetase, EC 6.3.2.10
   D-Alanyl-D-alanine + ATP + UDP-N-acetylmuramoyl-L-alanyl-D-gamma-glutamyl-meso-2,6-diaminopimelate => ADP + H+ + Phosphate + UDP-N-acetylmuramoyl-L-alanyl-D-glutamyl-meso-2,6-diaminopimeloyl-D-alanyl-D-alanine  (cytosol)
   Genes: WP_017041429.1

59. Phospho-N-acetylmuramoyl-pentapeptide-transferase (meso-2,6-diaminopimelate), EC 2.7.8.13
   Undecaprenyl phosphate + UDP-N-acetylmuramoyl-L-alanyl-D-glutamyl-meso-2,6-diaminopimeloyl-D-alanyl-D-alanine => Undecaprenyl-diphospho-N-acetylmuramoyl-L-alanyl-D-glutamyl-meso-2,6-diaminopimeloyl-D-alanyl-D-alanine + UMP  (cytosol)
   Genes: WP_017035517.1

60. UDP-N-acetylglucosamine-N-acetylmuramyl-(pentapeptide)pyrophosphoryl-undecaprenol N-acetylglucosamine transferase, EC 2.4.1.227
   UDP-N-acetyl-D-glucosamine + Undecaprenyl-diphospho-N-acetylmuramoyl-L-alanyl-D-glutamyl-meso-2,6-diaminopimeloyl-D-alanyl-D-alanine => H+ + Undecaprenyl-diphospho-N-acetylmuramoyl-(N-acetylglucosamine)-L-ala-D-glu-meso-2,6-diaminopimeloyl-D-ala-D-ala + UDP  (cytosol)
   Genes: WP_017037744.1

61. Fatty-acid-CoA ligase (decanoate transport via vectoral Co-A coupling)
   ATP [cytosol] + CoA [cytosol] + Decanoate (n-C10:0) [periplasm] + H+ [periplasm] => AMP [cytosol] + Decanoyl-CoA (n-C10:0CoA) [cytosol] + H+ [cytosol] + Diphosphate [cytosol]
   Genes: WP_017040970.1 or WP_017041116.1

62. Fatty-acid-CoA thioesterase (decanoate), EC 3.1.2.2
   Decanoyl-CoA (n-C10:0CoA) + H2O => CoA + Decanoate (n-C10:0) + H+  (cytosol)
   Genes: WP_017035233.1

63. Fatty-acid-CoA ligase (dodecanoate transport via vectoral Co-A coupling)
   ATP [cytosol] + CoA [cytosol] + Dodecanoate (n-C12:0) [periplasm] + H+ [periplasm] => AMP [cytosol] + Dodecanoyl-CoA (n-C12:0CoA) [cytosol] + H+ [cytosol] + Diphosphate [cytosol]
   Genes: WP_017040970.1 or WP_017041116.1

64. Fatty-acid-CoA thioesterase (dodecanoate), EC 3.1.2.2
   Dodecanoyl-CoA (n-C12:0CoA) + H2O => CoA + Dodecanoate (n-C12:0) + H+  (cytosol)
   Genes: WP_017035233.1

65. Fatty-acid-CoA ligase (tetradecanoate transport via vectoral Co-A coupling)
   ATP [cytosol] + CoA [cytosol] + H+ [periplasm] + Tetradecanoate (n-C14:0) [periplasm] => AMP [cytosol] + H+ [cytosol] + Diphosphate [cytosol] + Tetradecanoyl-CoA (n-C14:0CoA) [cytosol]
   Genes: WP_017040970.1 or WP_017041116.1

66. Fatty-acid-CoA thioesterase (tetradecanoate), EC 3.1.2.2
   H2O + Tetradecanoyl-CoA (n-C14:0CoA) => CoA + H+ + Tetradecanoate (n-C14:0)  (cytosol)
   Genes: WP_017035233.1 or WP_017036172.1

67. Fatty-acid-CoA ligase (tetradecenoate transport via vectoral Co-A coupling)
   ATP [cytosol] + CoA [cytosol] + H+ [periplasm] + Tetradecenoate (n-C14:1) [periplasm] => AMP [cytosol] + H+ [cytosol] + Diphosphate [cytosol] + Tetradecenoyl-CoA (n-C14:1CoA) [cytosol]
   Genes: WP_017040970.1 or WP_017041116.1

68. Fatty-acid-CoA thioesterase (tetradecenoate)
   H2O + Tetradecenoyl-CoA (n-C14:1CoA) => CoA + H+ + Tetradecenoate (n-C14:1)  (cytosol)
   Genes: WP_017035233.1

69. Fatty-acid-CoA ligase (hexadecanoate transport via vectoral Co-A coupling)
   ATP [cytosol] + CoA [cytosol] + H+ [periplasm] + Hexadecanoate (n-C16:0) [periplasm] => AMP [cytosol] + H+ [cytosol] + Palmitoyl-CoA (n-C16:0CoA) [cytosol] + Diphosphate [cytosol]
   Genes: WP_017040970.1 or WP_017041116.1

70. Fatty-acid-CoA thioesterase (hexadecanoate), EC 3.1.2.22
   H2O + Palmitoyl-CoA (n-C16:0CoA) => CoA + H+ + Hexadecanoate (n-C16:0)  (cytosol)
   Genes: WP_017035233.1 or WP_017036172.1

71. Fatty-acid-CoA ligase (hexadecenoate transport via vectoral Co-A coupling)
   ATP [cytosol] + CoA [cytosol] + H+ [periplasm] + Hexadecenoate (n-C16:1) [periplasm] => AMP [cytosol] + H+ [cytosol] + Hexadecenoyl-CoA (n-C16:1CoA) [cytosol] + Diphosphate [cytosol]
   Genes: WP_017040970.1 or WP_017041116.1

72. Fatty-acid-CoA thioesterase (hexadecenoate)
   H2O + Hexadecenoyl-CoA (n-C16:1CoA) => CoA + H+ + Hexadecenoate (n-C16:1)  (cytosol)
   Genes: WP_017035233.1 or WP_017036172.1

73. Fatty-acid-CoA ligase (octadecanoate transport via vectoral Co-A coupling)
   ATP [cytosol] + CoA [cytosol] + H+ [periplasm] + Octadecanoate (n-C18:0) [periplasm] => AMP [cytosol] + H+ [cytosol] + Diphosphate [cytosol] + Stearoyl-CoA (n-C18:0CoA) [cytosol]
   Genes: WP_017040970.1 or WP_017041116.1

74. Fatty-acid-CoA thioesterase (octadecanoate), EC 3.1.2.2
   H2O + Stearoyl-CoA (n-C18:0CoA) => CoA + H+ + Octadecanoate (n-C18:0)  (cytosol)
   Genes: WP_017035233.1

75. Fatty-acid-CoA ligase (octadecenoate transport via vectoral Co-A coupling)
   ATP [cytosol] + CoA [cytosol] + H+ [periplasm] + Octadecenoate (n-C18:1) [periplasm] => AMP [cytosol] + H+ [cytosol] + Octadecenoyl-CoA (n-C18:1CoA) [cytosol] + Diphosphate [cytosol]
   Genes: WP_017040970.1 or WP_017041116.1

76. Fatty-acid-CoA thioesterase (octadecenoate)
   H2O + Octadecenoyl-CoA (n-C18:1CoA) => CoA + H+ + Octadecenoate (n-C18:1)  (cytosol)
   Genes: WP_017035233.1

77. Fatty-acid-CoA ligase (hexanoate transport via vectoral Co-A coupling)
   ATP [cytosol] + CoA [cytosol] + H+ [periplasm] + Hexanoate (n-C6:0) [periplasm] => AMP [cytosol] + H+ [cytosol] + Hexanoyl-CoA (n-C6:0CoA) [cytosol] + Diphosphate [cytosol]
   Genes: WP_017040970.1 or WP_017041116.1

78. Fatty-acid-CoA thioesterase (hexanoate)
   H2O + Hexanoyl-CoA (n-C6:0CoA) => CoA + H+ + Hexanoate (n-C6:0)  (cytosol)
   Genes: WP_017035233.1

79. Fatty-acid-CoA ligase (octanoate transport via vectoral Co-A coupling)
   ATP [cytosol] + CoA [cytosol] + H+ [periplasm] + Octanoate (n-C8:0) [periplasm] => AMP [cytosol] + H+ [cytosol] + Octanoyl-CoA (n-C8:0CoA) [cytosol] + Diphosphate [cytosol]
   Genes: WP_017040970.1 or WP_017041116.1

80. Fatty-acid-CoA thioesterase (octanoate)
   H2O + Octanoyl-CoA (n-C8:0CoA) => CoA + H+ + Octanoate (n-C8:0)  (cytosol)
   Genes: WP_017035233.1

81. Glucosamine-1-phosphate N-acetyltransferase, EC 2.3.1.157
   Acetyl-CoA + D-Glucosamine 1-phosphate => N-Acetyl-D-glucosamine 1-phosphate + CoA + H+  (cytosol)
   Genes: WP_026026672.1

82. UDP-N-acetylglucosamine diphosphorylase, EC 2.7.7.23
   N-Acetyl-D-glucosamine 1-phosphate + H+ + UTP => Diphosphate + UDP-N-acetyl-D-glucosamine  (cytosol)
   Genes: WP_026026672.1

83. UDP-N-acetylglucosamine 1-carboxyvinyltransferase, EC 2.5.1.7
   Phosphoenolpyruvate + UDP-N-acetyl-D-glucosamine => Phosphate + UDP-N-acetyl-3-O-(1-carboxyvinyl)-D-glucosamine  (cytosol)
   Genes: WP_017041078.1

84. UDP-N-acetylenolpyruvoylglucosamine reductase, EC 1.3.1.98
   H+ + NADPH + UDP-N-acetyl-3-O-(1-carboxyvinyl)-D-glucosamine => NADP+ + UDP-N-acetylmuramate  (cytosol)
   Genes: WP_017040704.1

85. UDP-N-acetylmuramoyl-L-alanine synthetase, EC 6.3.2.8
   L-Alanine + ATP + UDP-N-acetylmuramate => ADP + H+ + Phosphate + UDP-N-acetylmuramoyl-L-alanine  (cytosol)
   Genes: WP_017041427.1

86. UDP-N-acetylmuramoyl-L-alanyl-D-glutamate synthetase, EC 6.3.2.9
   ATP + D-Glutamate + UDP-N-acetylmuramoyl-L-alanine => ADP + H+ + Phosphate + UDP-N-acetylmuramoyl-L-alanyl-D-glutamate  (cytosol)
   Genes: WP_017041428.1

87. UDP-N-acetylmuramoyl-L-alanyl-D-glutamyl-meso-2,6-diaminopimelate synthetase, EC 6.3.2.13
   Meso-2,6-Diaminoheptanedioate + ATP + UDP-N-acetylmuramoyl-L-alanyl-D-glutamate => ADP + H+ + Phosphate + UDP-N-acetylmuramoyl-L-alanyl-D-gamma-glutamyl-meso-2,6-diaminopimelate  (cytosol)
   Genes: WP_017041430.1

88. Glucose-1-phosphate thymidylyltransferase, EC 2.7.7.24
   DTTP + D-Glucose 1-phosphate + H+ => DTDPglucose + Diphosphate  (cytosol)
   Genes: WP_017040652.1 or WP_017040657.1

89. DTDPglucose 4,6-dehydratase, EC 4.2.1.46
   DTDPglucose => DTDP-4-dehydro-6-deoxy-D-glucose + H2O  (cytosol)
   Genes: WP_017040651.1 or WP_017040658.1 or WP_017040690.1

90. DTDP-4-dehydrorhamnose 3,5-epimerase, EC 5.1.3.13
   DTDP-4-dehydro-6-deoxy-D-glucose => DTDP-4-dehydro-6-deoxy-L-mannose  (cytosol)
   Genes: WP_017040654.1

91. DTDP-4-dehydrorhamnose reductase, EC 1.1.1.133
   DTDP-4-dehydro-6-deoxy-L-mannose + H+ + NADPH => DTDP-L-rhamnose + NADP+  (cytosol)
   Genes: WP_017040653.1

92. UTP-glucose-1-phosphate uridylyltransferase (irreversible), EC 2.7.7.9
   D-Glucose 1-phosphate + H+ + UTP => Diphosphate + UDPglucose  (cytosol)
   Genes: WP_017035365.1

93. UDPglucose 6-dehydrogenase, EC 1.1.1.22
   H2O + 2 NAD+ + UDPglucose => 3 H+ + 2 NADH + UDP-D-glucuronate  (cytosol)
   Genes: WP_017038451.1

94. Glutamine-fructose-6-phosphate transaminase, EC 2.6.1.16
   D-Fructose 6-phosphate + L-Glutamine => D-Glucosamine 6-phosphate + L-Glutamate  (cytosol)
   Genes: WP_017040613.1

95. Phosphoglucosamine mutase, EC 5.4.2.10
   D-Glucosamine 1-phosphate <=> D-Glucosamine 6-phosphate  (cytosol)
   Genes: WP_017036723.1

96. Glutamate racemase, EC 5.1.1.3
   D-Glutamate <=> L-Glutamate  (cytosol)
   Genes: WP_017036880.1

97. Myo-inositol 1-phosphatase, EC 3.1.3.25
   H2O + 1D-myo-Inositol 1-phosphate => Myo-Inositol + Phosphate  (cytosol)
   Genes: WP_017037094.1

98. Phosphlipase A (phosphatidylethanolamine)
   H2O + 0.02 Phosphatidylethanolamine (ecoli) => H+ + 0.36 Hexadecanoate (n-C16:0) + 0.07 Hexadecenoate (n-C16:1) + 0.5 Octadecenoate (n-C18:1) + 0.02 Tetradecanoate (n-C14:0) + 0.05 Tetradecenoate (n-C14:1) + 0.02 Acyl-glycerophosphoethanolamine (E.coli)  (cytosol)

99. Lysophospholipase L (acyl-glycerophosphoethanolamine)
   H2O + 0.02 Acyl-glycerophosphoethanolamine (E.coli) => Sn-Glycero-3-phosphoethanolamine + H+ + 0.36 Hexadecanoate (n-C16:0) + 0.07 Hexadecenoate (n-C16:1) + 0.5 Octadecenoate (n-C18:1) + 0.02 Tetradecanoate (n-C14:0) + 0.05 Tetradecenoate (n-C14:1)  (cytosol)

100. Undecaprenyl-diphosphatase
   H2O + Undecaprenyl diphosphate => H+ + Phosphate + Undecaprenyl phosphate  (cytosol)
   Genes: WP_017039206.1 or WP_017040616.1

101. Undecaprenyl-diphosphatase (periplasm)
   H2O + Undecaprenyl diphosphate => H+ + Phosphate + Undecaprenyl phosphate  (extracellular space)
   Genes: WP_017040616.1